One subsystem of EMBL GEMs Oxalobacter formigenes HC 1, a genome-scale metabolic model of Oxalobacter formigenes HC 1: 6 reactions and 4 genes.
The model file names no subsystems; reactions are grouped by the subsystem or pathway that their identifiers have in BiGG, VMH, KEGG or MetaCyc, so a group may be only a fragment of its pathway.

- Acetate + ATP <=> Acetyl phosphate + ADP in the cytosol. Acetate kinase (EC 2.7.2.15), encoded by BRW83_RS03175 [WP_050757742_1].
- Acetate + ATP + Coenzyme A => Acetyl-CoA + AMP + Diphosphate in the cytosol. Acetyl-CoA synthetase (EC 6.2.1.1), encoded by acs [WP_005879618_1].
- Acetate + Succinyl-CoA <=> Acetyl-CoA + Succinate in the cytosol. Succinyl-CoA:acetate CoA transferase (EC 2.8.3.18), encoded by BRW83_RS01015 [WP_005882359_1].
- Acetol + H+ + Nicotinamide adenine dinucleotide phosphate - reduced => (S)-Propane-1,2-diol + Nicotinamide adenine dinucleotide phosphate in the cytosol. Aldose reductase (acetol), no gene assigned.
- Acetaldehyde + H+ + Nicotinamide adenine dinucleotide - reduced => Ethanol + Nicotinamide adenine dinucleotide in the cytosol. Alcohol dehydrogenase  reverse rxn  acetaldehyde   ethanol (EC 1.1.1.71), encoded by adhP [WP_005881354_1].
- Ethanol + Nicotinamide adenine dinucleotide <=> Acetaldehyde + H+ + Nicotinamide adenine dinucleotide - reduced in the cytosol. Alcohol dehydrogenase (ethanol) (EC 1.1.1.71), encoded by adhP [WP_005881354_1].

Genes: BRW83_RS03175, acs, adhP, BRW83_RS01015

Subsystem: Pyruvate metabolism